glucosylglycerol biosynthesis in an organism or community that the file does not name
Subsystem of GCA_001729785.1 (dienerlab/2026_strain_course), a genome-scale metabolic model of an organism or community that the file does not name. It holds 10 reactions and 6 genes.

1. sn-Glycerol-3-phosphate:NAD+ 2-oxidoreductase, EC 1.1.1.94
   H+ + NADH + Glycerone-phosphate => NAD + Glycerol-3-phosphate  (cytosol)
   Genes: CP017183_1_154
   KEGG R00842; MetaNetX MNXR99876

2. ADP-glucose:sn-glycerol-3-phosphate 2-b-D-glucosyltransferase, EC 2.4.1.213
   H+ + Glycerol-3-phosphate + ADPglucose <=> ADP + 2-(beta-D-Glucosyl)-sn-glycerol 3-phosphate  (cytosol)
   Genes: CP017183_1_2655

3. 2-(beta-D-glucosyl)-sn-glycerol-3-phosphate phosphohydrolase, EC 3.1.3.69
   H2O + 2-(beta-D-Glucosyl)-sn-glycerol 3-phosphate => Phosphate + H+ + 2-(beta-D-Glucosyl)-sn-glycerol  (cytosol)

4. sn-Glycerol-3-phosphate:NADP+ 2-oxidoreductase, EC 1.1.1.94
   H+ + NADPH + Glycerone-phosphate => NADP + Glycerol-3-phosphate  (cytosol)
   Genes: CP017183_1_154
   KEGG R00844; MetaNetX MNXR99877

5. ATP:alpha-D-glucose-1-phosphate adenylyltransferase, EC 2.7.7.27
   ATP + Glucose-1-phosphate <=> PPi + ADPglucose  (cytosol)
   Genes: CP017183_1_4012
   KEGG R00948; MetaNetX MNXR100243

6. alpha-D-Glucose 1-phosphate 1,6-phosphomutase, EC 5.4.2.2
   Glucose-1-phosphate <=> D-glucose-6-phosphate  (cytosol)
   Genes: CP017183_1_1218 or CP017183_1_2792
   KEGG R08639; MetaNetX MNXR102548

7. D-Ribose 1,5-phosphomutase, EC 5.4.2.2
   Ribose 1-phosphate <=> ribose-5-phosphate  (cytosol)
   Genes: CP017183_1_1218 or CP017183_1_2792 or CP017183_1_615
   MetaNetX MNXR106810

8. alpha-D-Hexose 1-phosphate 1,6-phosphomutase, EC 5.4.2.2
   alpha-D-Hexose 1-phosphate <=> alpha-D-Hexose 6-phosphate  (cytosol)
   Genes: CP017183_1_1218 or CP017183_1_2792
   KEGG R03319; MetaNetX MNXR108091

9. alpha-D-glucose 1,6-phosphomutase, EC 5.4.2.2
   Glucose-1-phosphate <=> beta-D-Glucose 6-phosphate  (cytosol)
   Genes: CP017183_1_1218 or CP017183_1_2792

10. D-Ribose 1,5-phosphomutase, EC 5.4.2.2
   Ribose 1-phosphate <=> alpha-D-Ribose 5-phosphate  (cytosol)
   Genes: CP017183_1_1218 or CP017183_1_2792 or CP017183_1_615

Genes: CP017183_1_154, CP017183_1_4012, CP017183_1_1218, CP017183_1_2792, CP017183_1_615, CP017183_1_2655